Reactions with no subsystem in Novosphingobium aromaticivorans (strain DSM 12444) (part 5 of 6)
Subsystem of Path2Models BMID000000140503, a genome-scale metabolic model of Novosphingobium aromaticivorans (strain DSM 12444). It holds 772 reactions and 606 genes.

498. MNXR62388_i, EC 2.3.1.180
   a 3-oxo-glutaryl-[acp] methyl ester + CoA + CO(2) <-> a malonyl-[acp] + malonyl-CoA methyl ester  (intracellular)

499. MNXR37413_i, EC 2.3.1.41
   a 3-oxo-pimelyl-[acp] methyl ester + CO(2) + holo-[acyl-carrier protein] <-> a glutaryl-[acp] methyl ester + a malonyl-[acp]  (intracellular)
   Genes: MetaCyc_GHBU_1358_MONOMER or MetaCyc_GHBU_2408_MONOMER

500. MNXR21508_i, EC 1.3.1.10
   H(+) + an enoylglutaryl-[acp] methyl ester + NADPH <-> a glutaryl-[acp] methyl ester + NADP(+)  (intracellular)

501. MNXR24132_i, EC 1.3.1.10
   H(+) + a trans-Δ3-cis-Δ5-dodecenoyl-[acp] + NADPH <-> a cis-Δ5-dodecenoyl-[acp] + NADP(+)  (intracellular)

502. MNXR37315_i, EC 2.3.1.41
   a 3-oxo-cis-Δ7-tetradecenoyl-[acp] + CO(2) + holo-[acyl-carrier protein] <-> a cis-Δ5-dodecenoyl-[acp] + a malonyl-[acp]  (intracellular)
   Genes: MetaCyc_GHBU_1358_MONOMER or MetaCyc_GHBU_2408_MONOMER

503. MNXR64084_i, EC 2.3.1.41
   a cis-delta15-C34:1-[acp] + a malonyl-[acp] <-> a cis-delta17-3-oxo-C36:1-[acp] + CO(2) + holo-[acyl-carrier protein]  (intracellular)
   Genes: MetaCyc_GHBU_1358_MONOMER or MetaCyc_GHBU_2408_MONOMER

504. MNXR64086_i, EC 1.1.1.100
   H(+) + a cis-delta17-3-oxo-C36:1-[acp] + NADPH <-> a cis-delta17-3-hydroxyC36:1-[acp] + NADP(+)  (intracellular)

505. MNXR63284_i, EC 1.1.1.36
   H(+) + NADPH + acetoacetyl-CoA <-> (R)-3-hydroxybutanoyl-CoA(4-) + NADP(+)  (intracellular)
   Genes: MetaCyc_GHBU_1084_MONOMER

506. MNXR62989_i, EC 1.1.1.100
   H(+) + NADPH + 3-oxo-docosapentaenoyl-CoA <-> NADP(+) + 3-hydroxy-docosapentaenoyl-CoA  (intracellular)
   Genes: MetaCyc_GHBU_1451_MONOMER or MetaCyc_GHBU_3284_MONOMER

507. MNXR21506_i, EC 1.1.1.100
   H(+) + a 3-oxo-glutaryl-[acp] methyl ester + NADPH <-> a 3R-hydroxyglutaryl-[acp] methyl ester + NADP(+)  (intracellular)
   Genes: MetaCyc_GHBU_1451_MONOMER or MetaCyc_GHBU_3284_MONOMER

508. MNXR21507_i, EC 4.2.1.59
   a 3R-hydroxyglutaryl-[acp] methyl ester <-> an enoylglutaryl-[acp] methyl ester + H2O  (intracellular)

509. MNXR19616_i, EC 1.1.1.100
   H(+) + NADPH + a 3-oxoacyl-[acp] <-> NADP(+) + a (3R)-3-hydroxyacyl-[acyl-carrier protein]  (intracellular)
   Genes: MetaCyc_GHBU_831_MONOMER or MetaCyc_GHBU_1227_MONOMER or MetaCyc_GHBU_1451_MONOMER or MetaCyc_GHBU_1555_MONOMER or MetaCyc_GHBU_1587_MONOMER or MetaCyc_GHBU_1718_MONOMER or MetaCyc_GHBU_3233_MONOMER or MetaCyc_GHBU_3284_MONOMER

510. MNXR19611_i, EC 4.2.1.59
   H2O + a trans-2-enoyl-[acyl-carrier protein] <-> a (3R)-3-hydroxyacyl-[acyl-carrier protein]  (intracellular)
   Genes: MetaCyc_GHBU_1401_MONOMER or MetaCyc_GHBU_831_MONOMER or MetaCyc_GHBU_1227_MONOMER or MetaCyc_GHBU_1555_MONOMER or MetaCyc_GHBU_1587_MONOMER or MetaCyc_GHBU_1718_MONOMER or MetaCyc_GHBU_3233_MONOMER

511. MNXR23888_i, EC 1.1.1.100
   H(+) + a 3-oxo-petroslinoyl-[acp] + NADPH <-> a (R)-3-hydroxypetroselinoyl-[acp] + NADP(+)  (intracellular)

512. MNXR23889_i, EC 4.2.1.-
   a petrosel-2-enoyl-[acp] + H2O <-> a (R)-3-hydroxypetroselinoyl-[acp]  (intracellular)

513. MNXR24381_i, EC 1.3.1.-
   a (1'-hydroxy-3',5'-dioxo-2'-(3''-oxobutanoyl)cyclohexyl)-3,5-dioxohexanethioate-[PKS-acp] + NADPH <-> a (1',5'-dihydroxy-3'-oxo-2'-(3''-oxobutanoyl)cyclohexyl)-3,5-dioxohexanethioate-[PKS-acp] + NADP(+)  (intracellular)
   Genes: MetaCyc_GHBU_3696_MONOMER or MetaCyc_GHBU_481_MONOMER or MetaCyc_GHBU_1374_MONOMER or MetaCyc_GHBU_2475_MONOMER or MetaCyc_GHBU_2486_MONOMER or MetaCyc_GHBU_3244_MONOMER

514. MNXR64059_i, EC 1.1.1.100
   H(+) + a cis,cis-delta19,37-3-oxo-C56:2-[acp] + NADPH <-> a cis,cis-delta19,37-3-hydroxy-C56:2-[acp] + NADP(+)  (intracellular)
   Genes: MetaCyc_GHBU_1451_MONOMER or MetaCyc_GHBU_3284_MONOMER

515. MNXR64065_i, EC 1.1.1.100
   H(+) + a cis,cis-delta15,27-3-oxo-C46:2-[acp] + NADPH <-> a cis,cis-delta15,27-3-hydroxyC46:2-[acp] + NADP(+)  (intracellular)
   Genes: MetaCyc_GHBU_1451_MONOMER or MetaCyc_GHBU_3284_MONOMER

516. MNXR64073_i, EC 1.1.1.100
   H(+) + a cis,cis-delta9,27-3-oxo-C46:2-[acp] + NADPH <-> a cis,cis-delta9,27-3-hydroxyC46:2-[acp] + NADP(+)  (intracellular)
   Genes: MetaCyc_GHBU_1451_MONOMER or MetaCyc_GHBU_3284_MONOMER

517. MNXR64052_i, EC 1.1.1.100
   H(+) + a cis-delta7-3-oxo-C26:1-[acp] + NADPH <-> a cis-delta7-3-hydroxyC26:1-[acp] + NADP(+)  (intracellular)

518. MNXR64011_i, EC 1.1.1.100
   H(+) + a cis,cis-delta13,31-3-oxo-C50:2-[acp] + NADPH <-> a cis,cis-delta13,31-3-hydroxy C50:2-[acp] + NADP(+)  (intracellular)
   Genes: MetaCyc_GHBU_1451_MONOMER or MetaCyc_GHBU_3284_MONOMER

519. MNXR64037_i, EC 1.1.1.100
   H(+) + a cis,cis-delta9,21-3-oxo-C40:2-[acp] + NADPH <-> a cis,cis-delta9,21-3-hydroxyC40:2-[acp] + NADP(+)  (intracellular)
   Genes: MetaCyc_GHBU_1451_MONOMER or MetaCyc_GHBU_3284_MONOMER

520. MNXR64025_i, EC 1.1.1.100
   H(+) + a cis,cis-delta17,35-3-oxo-C54:2-[acp] + NADPH <-> a cis,cis-delta17,35-3-hydroxyC54:2-[acp] + NADP(+)  (intracellular)
   Genes: MetaCyc_GHBU_1451_MONOMER or MetaCyc_GHBU_3284_MONOMER

521. MNXR64058_i, EC 1.1.1.100
   H(+) + a cis,cis-delta5,17-3-oxo-C36:2-[acp] + NADPH <-> a cis,cis-delta5,17-3-hydroxyC36:2[acp] + NADP(+)  (intracellular)
   Genes: MetaCyc_GHBU_1451_MONOMER or MetaCyc_GHBU_3284_MONOMER

522. RXN-14014
   (4S)-4-hydroxy-2,3,4,5-tetrahydro-(2S)-dipicolinate + NADPH + H(+) <-> (S)-2,3,4,5-tetrahydrodipicolinate(2-) + NADP(+) + H2O  (intracellular)
   Genes: MetaCyc_GHBU_4_MONOMER

523. MNXR64075_i, EC 1.1.1.100
   H(+) + a cis,cis-delta11,23-3-oxo-C42:2-[acp] + NADPH <-> a cis,cis-delta11,23-3-hydroxyC42:2-[acp] + NADP(+)  (intracellular)
   Genes: MetaCyc_GHBU_1451_MONOMER or MetaCyc_GHBU_3284_MONOMER

524. MNXR23861_i, EC 1.1.1.100
   H(+) + NADPH + an acetoacetyl-[acp] <-> NADP(+) + a (R)-3-hydroxybutanoyl-[acp]  (intracellular)
   Genes: MetaCyc_GHBU_831_MONOMER or MetaCyc_GHBU_1227_MONOMER or MetaCyc_GHBU_1451_MONOMER or MetaCyc_GHBU_1555_MONOMER or MetaCyc_GHBU_1587_MONOMER or MetaCyc_GHBU_1718_MONOMER or MetaCyc_GHBU_3233_MONOMER or MetaCyc_GHBU_3284_MONOMER

525. MNXR20006_i, EC 4.2.1.59
   H2O + a crotonyl-[acp] <-> a (R)-3-hydroxybutanoyl-[acp]  (intracellular)
   Genes: MetaCyc_GHBU_831_MONOMER or MetaCyc_GHBU_1227_MONOMER or MetaCyc_GHBU_1555_MONOMER or MetaCyc_GHBU_1587_MONOMER or MetaCyc_GHBU_1718_MONOMER or MetaCyc_GHBU_3233_MONOMER

526. RXN-14050
   1-pyrroline-3-hydroxy-5-carboxylate + NADP(+) + 2 H2O <-> NADPH + H(+) + 4-hydroxy-L-glutamate: C5H8NO5  (intracellular)
   Genes: MetaCyc_GHBU_713_MONOMER

527. MNXR62733_i, EC 1.1.1.100
   H(+) + NADPH + 3-oxo-eicosatrienoyl-CoA <-> NADP(+) + 3-hydroxy-eicosatrienoyl-CoA  (intracellular)
   Genes: MetaCyc_GHBU_1451_MONOMER or MetaCyc_GHBU_3284_MONOMER

528. MNXR37887_i, EC 3.1.2.14
   H2O + a palmitoyl-[acp] <-> H(+) + palmitate + holo-[acyl-carrier protein]  (intracellular)

529. MNXR63775_i, EC 3.1.2.14
   H2O + a stearoyl-[acp] <-> H(+) + stearate + holo-[acyl-carrier protein]  (intracellular)

530. MNXR64009_i, EC 2.3.1.41
   a cis-delta17-C36:1-[acp] + a malonyl-[acp] <-> a cis-delta19-3-oxo-C38:1-[acp] + CO(2) + holo-[acyl-carrier protein]  (intracellular)
   Genes: MetaCyc_GHBU_1358_MONOMER or MetaCyc_GHBU_2408_MONOMER

531. MNXR64020_i, EC 2.3.1.41
   a cis-delta11-3-oxo-C30:1-[acp] + CO(2) + holo-[acyl-carrier protein] <-> a cis-delta9-C28:1-[acp] + a malonyl-[acp]  (intracellular)
   Genes: MetaCyc_GHBU_1358_MONOMER or MetaCyc_GHBU_2408_MONOMER

532. MNXR64045_i, EC 2.3.1.41
   a cis-delta5-C24:1-[acp] + a malonyl-[acp] <-> a cis-delta7-3-oxo-C26:1-[acp] + CO(2) + holo-[acyl-carrier protein]  (intracellular)
   Genes: MetaCyc_GHBU_1358_MONOMER or MetaCyc_GHBU_2408_MONOMER

533. MNXR57132_i, EC 1.2.7.4
   H(+) + CO(2) + reduced ferredoxin <-> oxidized ferredoxin + H2O + carbon monoxide  (intracellular)

534. R03758 (MNXR731_i), EC 1.1.1.103
   2 H(+) + L-2-amino-3-oxobutanoate <-> ammonioacetone + CO(2)  (intracellular)

535. MNXR62640_i, EC 2.5.1.3
   2 H(+) + 2-Methyl-4-amino-5-hydroxymethylpyrimidine diphosphate + 2-(2-carboxy-4-methylthiazol-5-yl)ethyl phosphate <-> diphosphate(3-) + CO(2) + thiamine(1+) monophosphate(2-)  (intracellular)
   Genes: MetaCyc_GHBU_1994_MONOMER

536. MNXR63219_i
   H(+) + a 2(R)-hydroperoxy fatty acid <-> CO(2) + H2O + fatty aldehyde  (intracellular)

537. MNXR24112_i, EC 1.2.4.1
   H(+) + pyruvate + a [pyruvate dehydrogenase E2 protein] N6-lipoyl-L-lysine <-> CO(2) + a [pyruvate dehydrogenase E2 protein] N6-S-acetyldihydrolipoyl-L-lysine  (intracellular)
   Genes: MetaCyc_GHBU_1938_MONOMER or MetaCyc_GHBU_1939_MONOMER

538. MNXR62612_i
   Thiamine diphosphate + a [pyruvate dehydrogenase E2 protein] N6-S-acetyldihydrolipoyl-L-lysine <-> a [pyruvate dehydrogenase E2 protein] N6-lipoyl-L-lysine + 2-Hydroxyethyl-ThPP  (intracellular)
   Genes: MetaCyc_GHBU_1938_MONOMER or MetaCyc_GHBU_1939_MONOMER

539. 2-Acetolactate pyruvate-lyase (carboxylating) (MNXR56370_i), EC 2.2.1.6
   pyruvate + 2-Hydroxyethyl-ThPP <-> H(+) + 2-acetyllactate + Thiamine diphosphate  (intracellular)
   Genes: Saro_2261 or Saro_2262 or Saro_2379

540. MNXR24870_i, EC 2.7.7.59
   diphosphate(3-) + a uridylylated PII protein <-> a PII protein + UTP (3-)  (intracellular)
   Genes: MetaCyc_GHBU_690_MONOMER

541. MNXR14429_i, EC 3.1.3.2, 3.6.1.29, 3.6.1.5
   H(+) + 2 H(+) + UMP(2-) + 2 phosphate <-> UTP (3-) + 2 H2O  (intracellular)

542. MNXR14612_i, EC 2.7.7.48, 2.7.7.6
   diphosphate(3-) + RNA <-> RNA + ribonucleoside triphosphate  (intracellular)
   Genes: MetaCyc_GHBU_23_MONOMER or MetaCyc_GHBU_24_MONOMER or MetaCyc_GHBU_141_MONOMER or MetaCyc_GHBU_302_MONOMER or MetaCyc_GHBU_2571_MONOMER

543. MNXR61660_i, EC 3.1.27.1, 3.1.27.5
   RNA + H2O <-> a 3' phosphooligonucleotide + nucleoside 3'-phosphate  (intracellular)
   Genes: MetaCyc_GHBU_1070_MONOMER or MetaCyc_GHBU_509_MONOMER

544. MNXR17217_i, EC 2.7.7.56, 2.7.7.8
   RNA + ribonucleoside diphosphate <-> RNA + phosphate  (intracellular)
   Genes: MetaCyc_GHBU_2525_MONOMER or MetaCyc_GHBU_2098_MONOMER

545. ATP:nucleoside-diphosphate phosphotransferase (MNXR8314_i), EC 2.7.4.6
   H(+) + ATP + ribonucleoside diphosphate <-> ribonucleoside triphosphate + ADP  (intracellular)
   Genes: MetaCyc_GHBU_907_MONOMER

546. MNXR62071_i, EC 2.7.7.19
   ATP + messenger RNA <-> diphosphate(3-) + messenger RNA  (intracellular)
   Genes: MetaCyc_GHBU_1034_MONOMER

547. MNXR20784_i, EC 6.3.4.5
   H(+) + canavaninosuccinate + diphosphate(3-) + AMP <-> O-ureidohomoserine + ATP + L-aspartate(1-)  (intracellular)
   Genes: MetaCyc_GHBU_1210_MONOMER

548. MNXR63935_i, EC 2.5.1.75
   Dimethylallyl diphosphate + polynucleotide <-> diphosphate(3-) + a tRNA containing N6-dimethylallyladenosine  (intracellular)
   Genes: MetaCyc_GHBU_2300_MONOMER

549. MNXR63715_i, EC 2.5.1.39
   4-hydroxybenzoate + all-trans-Heptaprenyl diphosphate <-> diphosphate(3-) + 3-heptaprenyl-4-hydroxybenzoate  (intracellular)
   Genes: MetaCyc_GHBU_964_MONOMER

550. MNXR56197_i, EC 2.5.1.39
   H(+) + diphosphate(3-) + 3-decaprenyl-4-hydroxybenzoate <-> 4-hydroxybenzoate + all-trans-decaprenyl diphosphate  (intracellular)
   Genes: MetaCyc_GHBU_964_MONOMER

551. MNXR21421_i, EC 2.5.1.39
   4-hydroxybenzoate + a polyisoprenyl diphosphate <-> diphosphate(3-) + a 4-hydroxy-3-polyprenylbenzoate  (intracellular)
   Genes: MetaCyc_GHBU_964_MONOMER

552. Deoxynucleoside triphosphate:DNA deoxynucleotidyltransferase (MNXR59141_i), EC 2.7.7.31, 2.7.7.49, 2.7.7.7
   2'-deoxyribonucleoside triphosphate + DNA <-> diphosphate(3-) + DNA  (intracellular)
   Genes: MetaCyc_GHBU_3939_MONOMER or MetaCyc_GHBU_3948_MONOMER or MetaCyc_GHBU_2236_MONOMER or MetaCyc_GHBU_113_MONOMER or MetaCyc_GHBU_283_MONOMER or MetaCyc_GHBU_647_MONOMER or MetaCyc_GHBU_1378_MONOMER or MetaCyc_GHBU_1452_MONOMER or MetaCyc_GHBU_1562_MONOMER or MetaCyc_GHBU_1795_MONOMER or MetaCyc_GHBU_1970_MONOMER or MetaCyc_GHBU_2720_MONOMER or MetaCyc_GHBU_3289_MONOMER

553. MNXR36914_i, EC 3.2.2.23
   DNA + 2,6-diamino-5-formamido-4-hydroxypyrimidine <-> a DNA containing ring-opened 7-methylguanine + H2O  (intracellular)
   Genes: MetaCyc_GHBU_603_MONOMER

554. MNXR61655_i, EC 3.1.26.4
   H2O + a RNA-DNA hybrid <-> DNA + a nucleoside monophosphate  (intracellular)
   Genes: MetaCyc_GHBU_1099_MONOMER or MetaCyc_GHBU_1865_MONOMER

555. 5'-ribonucleotide phosphohydrolase (MNXR36394_i), EC 3.1.3.31, 3.1.3.5
   H2O + a nucleoside monophosphate <-> ribonucleoside + phosphate  (intracellular)
   Genes: MetaCyc_GHBU_566_MONOMER

556. MNXR61637_i, EC 3.1.11.6
   H2O + single-stranded DNA <-> a single-stranded oligodeoxyribonucleotide + a nucleoside monophosphate  (intracellular)
   Genes: MetaCyc_GHBU_172_MONOMER or MetaCyc_GHBU_2294_MONOMER

557. MNXR36846_i, EC 3.1.11.2
   DNA <-> DNA + a nucleoside monophosphate  (intracellular)
   Genes: MetaCyc_GHBU_3262_MONOMER or MetaCyc_GHBU_156_MONOMER

558. MNXR36848_i, EC 3.1.13.1
   a nucleoside monophosphate <-> RNase II degradation substrate mRNA  (intracellular)
   Genes: MetaCyc_GHBU_509_MONOMER or MetaCyc_GHBU_1070_MONOMER or MetaCyc_GHBU_1979_MONOMER

559. MNXR37998_i, EC 3.1.13.1
   a tRNA precursor with a 5' extension and a long 3' trailer <-> a tRNA precursor with a 5' extension and a short 3' extension + a nucleoside monophosphate  (intracellular)
   Genes: MetaCyc_GHBU_509_MONOMER or MetaCyc_GHBU_1070_MONOMER or MetaCyc_GHBU_1979_MONOMER

560. MNXR19665_i, EC 3.1.26.5
   a tRNA precursor with a 5' extension and a short 3' extension <-> a single-stranded RNA + a tRNA precursor with a short 3' extension  (intracellular)
   Genes: MetaCyc_GHBU_583_MONOMER or MetaCyc_GHBU_1070_MONOMER

561. MNXR19663_i, EC 3.1.26.3
   RNase III mRNA processing substrate <-> RNase III processing product mRNA + 2 a single-stranded RNA  (intracellular)
   Genes: MetaCyc_GHBU_1070_MONOMER or MetaCyc_GHBU_1832_MONOMER

562. MNXR24308_i, EC 3.1.26.5
   a tRNA precursor with a 5' extension <-> a single-stranded RNA + an uncharged tRNA  (intracellular)
   Genes: MetaCyc_GHBU_1070_MONOMER

563. MNXR24321_i, EC 3.1.26.12
   RNase E mRNA processing substrate <-> RNase E processing product mRNA + a single-stranded RNA  (intracellular)
   Genes: MetaCyc_GHBU_1070_MONOMER or MetaCyc_GHBU_2360_MONOMER

564. MNXR19661_i, EC 3.1.26.12
   RNase E degradation substrate mRNA <-> a single-stranded RNA  (intracellular)
   Genes: MetaCyc_GHBU_1070_MONOMER or MetaCyc_GHBU_2360_MONOMER

565. MNXR24322_i, EC 3.1.26.12
   5S rRNA + 2 a single-stranded RNA <-> 9S rRNA  (intracellular)
   Genes: MetaCyc_GHBU_1070_MONOMER or MetaCyc_GHBU_2360_MONOMER

566. MNXR24323_i, EC 3.1.26.12
   RNase G degradation substrate mRNA <-> 2 a single-stranded RNA  (intracellular)
   Genes: MetaCyc_GHBU_1070_MONOMER or MetaCyc_GHBU_2360_MONOMER

567. MNXR38000_i, EC 2.7.7.56
   ribonucleoside diphosphate + an uncharged tRNA <-> a tRNA precursor with a short 3' extension + phosphate  (intracellular)
   Genes: MetaCyc_GHBU_2098_MONOMER

568. MNXR38002_i, EC 3.1.13.5
   a tRNA precursor with a short 3' extension <-> an uncharged tRNA + a nucleoside monophosphate  (intracellular)
   Genes: MetaCyc_GHBU_1355_MONOMER

569. MNXR38004_i, EC 3.1.13.1
   a nucleoside monophosphate <-> mutated tRNA  (intracellular)
   Genes: MetaCyc_GHBU_509_MONOMER or MetaCyc_GHBU_1979_MONOMER

570. MNXR37944_i, EC 3.1.13.1
   a tRNA precursor with a 5' extension and a long 3' trailer <-> a tRNA precursor with a 5' extension + a nucleoside monophosphate  (intracellular)
   Genes: MetaCyc_GHBU_509_MONOMER or MetaCyc_GHBU_1979_MONOMER

571. MNXR37999_i, EC 2.7.7.56
   ribonucleoside diphosphate + a tRNA precursor with a 5' extension <-> a tRNA precursor with a 5' extension and a short 3' extension + phosphate  (intracellular)
   Genes: MetaCyc_GHBU_2098_MONOMER

572. MNXR24313_i, EC 3.1.26.12
   a polycistronic tRNA precursor <-> a tRNA precursor with a 5' extension and a short 3' extension + a polycistronic tRNA precursor  (intracellular)
   Genes: MetaCyc_GHBU_1070_MONOMER or MetaCyc_GHBU_2360_MONOMER

573. MNXR38001_i, EC 3.1.13.5
   a tRNA precursor with a 5' extension and a short 3' extension <-> a tRNA precursor with a 5' extension + a nucleoside monophosphate  (intracellular)
   Genes: MetaCyc_GHBU_1355_MONOMER

574. MNXR61640_i, EC 3.1.13.5
   a nucleoside monophosphate + polynucleotide <-> a tRNA precursor  (intracellular)
   Genes: MetaCyc_GHBU_1355_MONOMER

575. MNXR24306_i, EC 3.1.26.12
   a polycistronic tRNA precursor <-> a polycistronic tRNA precursor + a tRNA precursor with a 5' extension and a long 3' trailer  (intracellular)
   Genes: MetaCyc_GHBU_1070_MONOMER or MetaCyc_GHBU_2360_MONOMER

576. MNXR20434_i, EC 2.7.7.42
   ATP + a glutamine synthase <-> diphosphate(3-) + adenylyl-glutamine synthase  (intracellular)
   Genes: MetaCyc_GHBU_3226_MONOMER

577. diphosphate phosphohydrolase (MNXR4373_i), EC 3.6.1.1
   H(+) + 2 phosphate <-> diphosphate(3-) + H2O  (intracellular)
   Genes: MetaCyc_GHBU_297_MONOMER or MetaCyc_GHBU_1081_MONOMER

578. GTP:GTP guanylyltransferase (MNXR8828_i), EC 2.7.7.65
   2 diphosphate(3-) + c-di-GMP(2-) <-> 2 GTP  (intracellular)
   Genes: MetaCyc_GHBU_3663_MONOMER or MetaCyc_GHBU_1426_MONOMER or MetaCyc_GHBU_1444_MONOMER or MetaCyc_GHBU_2018_MONOMER or MetaCyc_GHBU_2524_MONOMER or MetaCyc_GHBU_2722_MONOMER

579. MNXR63860_i, EC 2.7.7.77
   H(+) + MoO2-molybdopterin cofactor + GTP <-> diphosphate(3-) + Mo(VI)-molybdopterin guanine dinucleotide  (intracellular)
   Genes: MetaCyc_GHBU_743_MONOMER

580. MNXR21418_i, EC 2.7.7.80
   a carboxy-adenylated small subunit of molybdopterin synthase + diphosphate(3-) <-> a small subunit of molybdopterin synthase + ATP  (intracellular)

581. MNXR20176_i, EC 6.3.4.15
   a biotinylated [BCCP monomer] + diphosphate(3-) + AMP <-> a [biotin-carboxyl-carrier protein monomer] + ATP + biotin  (intracellular)
   Genes: MetaCyc_GHBU_2328_MONOMER

582. MNXR63502_i, EC 2.7.7.75
   H(+) + ATP + molybdopterin(3-) <-> diphosphate(3-) + adenylyl-molybdopterin  (intracellular)

583. adenylyl-molybdopterin:molybdate molybdate transferase (AMP-forming) (MNXR61222_i), EC 2.10.1.1
   H(+) + molybdic acid + adenylyl-molybdopterin <-> 3 H(+) + AMP + H2O + MoO2-molybdopterin cofactor  (intracellular)
   Genes: MetaCyc_GHBU_2065_MONOMER

584. MNXR63932_i, EC 2.7.7.41
   H(+) + a 1,2-diacylglycerol-3-phosphate + CTP(3-) <-> diphosphate(3-) + a CDP-2,3,4-saturated-diacylglycerol  (intracellular)
   Genes: MetaCyc_GHBU_1396_MONOMER

585. MNXR22341_i, EC 6.2.1.3
   diphosphate(3-) + AMP + 3-[(3aS,4S,7aS)-7a-methyl-1,5-dioxo-octahydro-1H-inden-4-yl]propanoyl-CoA <-> CoA + ATP + 9,17-dioxo-1,2,3,4,10,19-hexanorandrostan-5-oate  (intracellular)
   Genes: MetaCyc_GHBU_3762_MONOMER

586. MNXR20824_i, EC 3.5.4.n2
   H2O + GTP <-> H(+) + diphosphate(3-) + 7,8-dihydro-D-neopterin 2',3'-cyclic phosphate(1-) + formate  (intracellular)
   Genes: MetaCyc_GHBU_938_MONOMER or MetaCyc_GHBU_2064_MONOMER

587. Formyl-L-methionyl peptide amidohydrolase (MNXR7342_i), EC 3.5.1.88
   H2O + formyl-L-methionyl peptide <-> H(+) + formate + methionyl peptide  (intracellular)
   Genes: MetaCyc_GHBU_2962_MONOMER

588. MNXR22864_i
   H2O + formyl-isoglutamine <-> formate + L-isoglutamine  (intracellular)

589. MNXR63945_i, EC 3.1.7.2
   H(+) + diphosphate(3-) + GTP <-> H(+) + guanosine 3'-diphosphate 5'-triphosphate + H2O  (intracellular)
   Genes: MetaCyc_GHBU_2577_MONOMER

590. MNXR63912_i, EC 1.6.5.3, 1.6.5.9
   H(+) + NADH(2-) + L-glutamine residue <-> an ubiquinol + NAD(+)  (intracellular)
   Genes: MetaCyc_GHBU_2345_MONOMER

591. MNXR63948_i, EC 1.3.5.2, 1.3.99.11
   (S)-dihydroorotate + L-glutamine residue <-> an ubiquinol + orotate  (intracellular)
   Genes: MetaCyc_GHBU_194_MONOMER

592. MNXR62107_i, EC 1.8.1.-
   H2O + NAD(+) + a primary alcohol <-> H(+) + NADH(2-) + alkyl hydroperoxide  (intracellular)
   Genes: MetaCyc_GHBU_1742_MONOMER or MetaCyc_GHBU_2040_MONOMER or MetaCyc_GHBU_3227_MONOMER

593. MNXR22349_i
   NADH(2-) + H2O <-> (6R)-6beta-hydroxy-1,4,5,6-tetrahydronicotinamide adenine dinucleotide  (intracellular)

594. MNXR22348_i
   NADH(2-) + H2O <-> (6S)-6beta-hydroxy-1,4,5,6-tetrahydronicotinamide adenine dinucleotide  (intracellular)

595. MNXR23952_i, EC 1.3.1.9
   H(+) + NADH(2-) + a trans dodec-2-enoyl-[acp] <-> a dodecanoyl-[acp] + NAD(+)  (intracellular)

596. MNXR23948_i, EC 1.3.1.9
   H(+) + NADH(2-) + a crotonyl-[acp] <-> a butyryl-[acp] + NAD(+)  (intracellular)
   Genes: MetaCyc_GHBU_51_MONOMER

597. MNXR23951_i, EC 1.3.1.9
   H(+) + NADH(2-) + a trans-Δ2-decenoyl-[acp] <-> a decanoyl-[acp] + NAD(+)  (intracellular)

598. MNXR23954_i, EC 1.3.1.9
   H(+) + NADH(2-) + a trans hexadecenoyl-[acp] <-> a palmitoyl-[acp] + NAD(+)  (intracellular)

599. acyl-[acyl-carrier-protein]:NAD+ oxidoreductase (MNXR56671_i), EC 1.3.1.9
   H(+) + NADH(2-) + a trans-2-enoyl-[acyl-carrier protein] <-> NAD(+) + acyl-[acyl-carrier protein]  (intracellular)
   Genes: MetaCyc_GHBU_51_MONOMER

600. MNXR23950_i, EC 1.3.1.9
   H(+) + NADH(2-) + a trans oct-2-enoyl-[acp] <-> an octanoyl-[acp] + NAD(+)  (intracellular)

601. MNXR63156_i, EC 1.2.1.10
   H(+) + NADH(2-) + isobutyryl-CoA <-> CoA + isobutyraldehyde + NAD(+)  (intracellular)
   Genes: MetaCyc_GHBU_3699_MONOMER or MetaCyc_GHBU_3864_MONOMER

602. MNXR62627_i, EC 2.3.1.16
   CoA + 3-oxohexanoyl-CoA <-> acetyl-CoA(4-) + butanoyl-CoA  (intracellular)
   Genes: MetaCyc_GHBU_3836_MONOMER

603. MNXR63113_i, EC 2.3.1.16
   CoA + 3-oxodecanoyl-CoA <-> acetyl-CoA(4-) + octanoyl-CoA(4-)  (intracellular)
   Genes: MetaCyc_GHBU_3836_MONOMER

604. MNXR21332_i, EC 2.3.1.16
   CoA + 4-hydroxybenzoyl-acetyl-CoA <-> acetyl-CoA(4-) + 4-hydroxybenzoyl-CoA(4-)  (intracellular)
   Genes: MetaCyc_GHBU_3836_MONOMER or MetaCyc_GHBU_879_MONOMER

605. MNXR22325_i, EC 2.3.1.16
   CoA + 3,22-dioxochol-4-en-24-oyl-CoA <-> acetyl-CoA(4-) + 3-oxo-23,24-bisnorchol-4-en-22-oyl-CoA  (intracellular)
   Genes: MetaCyc_GHBU_3836_MONOMER or MetaCyc_GHBU_879_MONOMER

606. MNXR22346_i, EC 3.1.2.-
   H2O + 3-[(3aS,4S,5R,7aS)-5-hydroxy-7a-methyl-1-oxo-octahydro-1H-inden-4-yl]-3-oxopropanoyl-CoA <-> H(+) + 3-[(3aS,4S,5R,7aS)-5-hydroxy-7a-methyl-1-oxo-octahydro-1H-indene-4-carboxylate + acetyl-CoA(4-)  (intracellular)

607. MNXR61623_i, EC 2.8.3.9
   acetoacetate + butanoyl-CoA <-> butyrate + acetoacetyl-CoA  (intracellular)

608. MNXR64155_i, EC 2.8.3.5
   acetoacetate + succinyl-CoA <-> succinate(2-) + acetoacetyl-CoA  (intracellular)
   Genes: MetaCyc_GHBU_3834_MONOMER or MetaCyc_GHBU_575_MONOMER

609. R02508 (MNXR15065_i), EC 2.5.1.48
   H(+) + succinate(2-) + cystathionine <-> L-cysteine zwitterion + O-succinyl-L-homoserinate(1-)  (intracellular)
   Genes: Saro_2665

610. O3-acetyl-L-serine:thiosulfate 2-amino-2-carboxyethyltransferase (reducing, L-cysteine-forming) (MNXR15807_i), EC 2.5.1.47, 2.5.1.49, 4.2.99.8
   H(+) + thioredoxin + trioxidosulfanidosulfate(1-) + O-acetyl-L-serine zwitterion <-> thioredoxin disulfide + acetate + L-cysteine zwitterion + HSO(3)(-)  (intracellular)
   Genes: Saro_1061 or Saro_1121 or Saro_2103 or Saro_0813

611. citrate oxaloacetate-lyase (forming acetate from the pro-S carboxymethyl group of citrate) (MNXR1171_i), EC 4.1.3.6
   citrate <-> acetate + oxaloacetate  (intracellular)
   Genes: Saro_0092 or Saro_0233 or Saro_2032

612. O3-Acetyl-L-serine acetate-lyase (adding hydrogen sulfide) (MNXR15376_i), EC 2.5.1.47
   2 H(+) + acetate + L-selenocysteine zwitterion <-> H(+) + O-acetyl-L-serine zwitterion + hydrogen selenide  (intracellular)
   Genes: MetaCyc_GHBU_1135_MONOMER or MetaCyc_GHBU_2141_MONOMER

613. MNXR52452_i, EC 1.1.5.4
   a menaquinol + oxaloacetate <-> a menaquinone + (S)-malate  (intracellular)

614. MNXR52112_i, EC 1.3.5.4
   succinate(2-) + a menaquinone <-> a menaquinol + fumarate(2-)  (intracellular)
   Genes: MetaCyc_GHBU_3499_MONOMER or MetaCyc_GHBU_3637_MONOMER or MetaCyc_GHBU_1604_MONOMER

615. MNXR63934_i, EC 1.3.5.3
   protoporphyrinogen(2-) + 3 a menaquinone <-> 3 a menaquinol + Protoporphyrin  (intracellular)

616. MNXR22505_i, EC 4.3.2.1
   L-canavanine + fumarate(2-) <-> canavaninosuccinate  (intracellular)
   Genes: MetaCyc_GHBU_2741_MONOMER

617. MNXR21031_i
   (5-hydroxyindol-3-yl)acetaldehyde + L-cysteine zwitterion <-> 5-hydroxyindole thiazolidine carboxylate + H2O  (intracellular)

618. MNXR23192_i
   H(+) + HSO(3)(-) <-> HSO(3)(-)  (intracellular)

619. 2'-Deoxyribonucleoside diphosphate:oxidized-thioredoxin 2'-oxidoreductase (MNXR7457_i), EC 1.17.4.1
   thioredoxin + ribonucleoside diphosphate <-> thioredoxin disulfide + H2O + 2'-deoxyribonucleoside diphosphate  (intracellular)
   Genes: MetaCyc_GHBU_276_MONOMER or MetaCyc_GHBU_279_MONOMER

620. MNXR64187_i, EC 6.2.1.5
   ADP + phosphate + succinyl-CoA <-> CoA + succinate(2-) + ATP  (intracellular)
   Genes: MetaCyc_GHBU_1196_MONOMER or MetaCyc_GHBU_3242_MONOMER

621. MNXR3074_i, EC 4.1.3.1
   D-threo-isocitrate(3-) <-> succinate(2-) + glyoxylate  (intracellular)
   Genes: MetaCyc_GHBU_1042_MONOMER

622. MNXR62931_i, EC 1.4.3.19
   H(+) + 2-iminoacetate + H2O <-> NH4(+) + glyoxylate  (intracellular)

623. MNXR24226_i
   H(+) + NH4(+) <-> NH4(+)  (intracellular)

624. MNXR49349_i, EC 3.5.3.15
   H2O + a [protein]-L-arginine <-> NH4(+) + a [protein]-L-citrulline  (intracellular)
   Genes: MetaCyc_GHBU_3225_MONOMER

625. MNXR63653_i
   succinate(2-) + (R)-citramalyl-CoA <-> D-citramalate(2-) + succinyl-CoA  (intracellular)
   Genes: MetaCyc_GHBU_175_MONOMER

626. MNXR63343_i, EC 2.3.1.109
   H(+) + N(2)-succinyl-L-ornithinate(1-) + CoA <-> L-ornithinium(1+) + succinyl-CoA  (intracellular)
   Genes: MetaCyc_GHBU_896_MONOMER

627. MNXR61879_i, EC 2.3.1.109
   H(+) + CoA + N(2)-(3-carboxylatopropionyl)-L-arginine(1-) <-> L-argininium(1+) + succinyl-CoA  (intracellular)
   Genes: MetaCyc_GHBU_896_MONOMER

628. MNXR62033_i, EC 5.4.99.2
   (R)-methylmalonyl-CoA <-> succinyl-CoA  (intracellular)
   Genes: MetaCyc_GHBU_821_MONOMER

629. MNXR62034_i, EC 3.7.1.14
   H2O + (2Z,4E)-2-hydroxy-6-oxonona-2,4-diene-1,9-dioate <-> H(+) + succinate(2-) + 2-Hydroxy-2,4-pentadienoate  (intracellular)
   Genes: MetaCyc_GHBU_3869_MONOMER

630. MNXR63002_i
   2-Hydroxy-2,4-pentadienoate <-> (3Z)-2-oxopent-3-enoate  (intracellular)

631. MNXR22911_i, EC 4.2.1.119
   H2O + a trans-2-enoyl-CoA <-> a (3R)-3-hydroxyacyl-CoA  (intracellular)
   Genes: MetaCyc_GHBU_3458_MONOMER or MetaCyc_GHBU_3468_MONOMER or MetaCyc_GHBU_3703_MONOMER or MetaCyc_GHBU_3766_MONOMER or MetaCyc_GHBU_518_MONOMER or MetaCyc_GHBU_525_MONOMER or MetaCyc_GHBU_871_MONOMER or MetaCyc_GHBU_1488_MONOMER

632. MNXR22956_i, EC 4.2.1.17
   a cis-2-enoyl-CoA + H2O <-> a (3R)-3-hydroxyacyl-CoA  (intracellular)
   Genes: MetaCyc_GHBU_3458_MONOMER or MetaCyc_GHBU_3468_MONOMER or MetaCyc_GHBU_3703_MONOMER or MetaCyc_GHBU_3766_MONOMER or MetaCyc_GHBU_518_MONOMER or MetaCyc_GHBU_525_MONOMER or MetaCyc_GHBU_871_MONOMER or MetaCyc_GHBU_1488_MONOMER or MetaCyc_GHBU_3633_MONOMER or MetaCyc_GHBU_3764_MONOMER or MetaCyc_GHBU_508_MONOMER or MetaCyc_GHBU_872_MONOMER or MetaCyc_GHBU_1085_MONOMER or MetaCyc_GHBU_1299_MONOMER or MetaCyc_GHBU_1440_MONOMER or MetaCyc_GHBU_1487_MONOMER or MetaCyc_GHBU_1556_MONOMER or MetaCyc_GHBU_1586_MONOMER or MetaCyc_GHBU_1694_MONOMER or MetaCyc_GHBU_1766_MONOMER or MetaCyc_GHBU_1925_MONOMER or MetaCyc_GHBU_2132_MONOMER

633. MNXR20332_i, EC 5.3.3.8
   a cis-3-enoyl-CoA <-> a trans-2-enoyl-CoA  (intracellular)
   Genes: MetaCyc_GHBU_881_MONOMER

634. MNXR24116_i
   H(+) + S-adenosyl-L-homocysteine + a [protein]-N5-methyl-L-glutamine <-> S-adenosyl-L-methionine + a [protein]-L-glutamine  (intracellular)
   Genes: MetaCyc_GHBU_292_MONOMER

635. MNXR19361_i, EC 2.1.1.77
   H(+) + S-adenosyl-L-homocysteine + a protein L-β-isoaspartate α-methyl ester <-> S-adenosyl-L-methionine + a [protein]-L-β-isoaspartate  (intracellular)
   Genes: MetaCyc_GHBU_188_MONOMER

636. MNXR57541_i, EC 2.1.1.221
   H(+) + S-adenosyl-L-homocysteine + N1-methylguanine9 in tRNA <-> guanine9 in tRNA + S-adenosyl-L-methionine  (intracellular)
   Genes: MetaCyc_GHBU_1430_MONOMER